A KEGG organism pathway
Organism: Staphylococcus aureus subsp. aureus ST228/18341 (MRSA) (Prokaryotes > Bacteria > Bacilli > Staphylococcus)
Projected from a reference pathway through KEGG orthologs, so not all of it need apply to this organism.

Genes
* llm (SAI6T6_1005790): Lipophilic protein affecting bacterial lysis rate and methicillin resistance level [K02851; EC 2.7.8.33, 2.7.8.35]

This pathway is O-Antigen repeat unit biosynthesis - Staphylococcus aureus subsp. aureus ST228/18341 (MRSA).
KEGG pathway saux00542
Class: Metabolism > Glycan biosynthesis and metabolism
